Purine synthesis in Listeria monocytogenes
Subsystem of Listeria_monocytogenes_SLCC_7179 (opencobra/cobratoolbox), a genome-scale metabolic model of Listeria monocytogenes. It holds 11 reactions and 12 genes.

1. adenylsuccinate lyase, EC 4.3.2.2
   N6-(1,2-Dicarboxyethyl)-AMP <-> AMP + Fumarate  (cytosol)
   Genes: 879090.7.peg.1748

2. adenylosuccinate lyase, EC 4.3.2.2
   (S)-2-[5-Amino-1-(5-phospho-D-ribosyl)imidazole-4-carboxamido]succinate <-> 5-Amino-1-(5-Phospho-D-ribosyl)imidazole-4-carboxamide + Fumarate  (cytosol)
   Genes: 879090.7.peg.1748

3. Phosphoribosylaminoimidazolecarboxamide Formyltransferase, EC 2.1.2.3
   10-Formyltetrahydrofolate + 5-Amino-1-(5-Phospho-D-ribosyl)imidazole-4-carboxamide <-> 5-Formamido-1-(5-phospho-D-ribosyl)imidazole-4-carboxamide + 5,6,7,8-Tetrahydrofolate  (cytosol)
   Genes: 879090.7.peg.1740

4. IMP Cyclohydrolase, EC 2.1.2.3, 3.5.4.10
   Water + IMP <-> 5-Formamido-1-(5-phospho-D-ribosyl)imidazole-4-carboxamide  (cytosol)
   Genes: 879090.7.peg.1740

5. Glutamine Phosphoribosyldiphosphate Amidotransferase, EC 2.4.2.14
   L-glutamine + Water + 5-Phospho-alpha-D-ribose 1-diphosphate -> L-glutamate(1-) + Diphosphate + 5-Phospho-beta-D-ribosylamine  (cytosol)
   Genes: 879090.7.peg.1743

6. phosphoribosylglycinamide synthetase
   ATP + Glycine + 5-Phospho-beta-D-ribosylamine -> ADP + N1-(5-Phospho-D-ribosyl)glycinamide + proton + hydrogenphosphate  (cytosol)
   Genes: 879090.7.peg.1739

7. phosphoribosylglycinamide formyltransferase, irreversible
   10-Formyltetrahydrofolate + N1-(5-Phospho-D-ribosyl)glycinamide -> N2-Formyl-N1-(5-phospho-D-ribosyl)glycinamide + proton + 5,6,7,8-Tetrahydrofolate  (cytosol)
   Genes: 879090.7.peg.1741

8. Phosphoribosylformylglycinamidine Synthase, EC 6.3.5.3
   ATP + N2-Formyl-N1-(5-phospho-D-ribosyl)glycinamide + L-glutamine + Water -> ADP + 2-(Formamido)-N1-(5-phospho-D-ribosyl)acetamidine + L-glutamate(1-) + proton + hydrogenphosphate  (cytosol)
   Genes: 879090.7.peg.1744 or (879090.7.peg.1745 and 879090.7.peg.1746)

9. phosphoribosylaminoimidazole synthase, EC 6.3.3.1
   ATP + 2-(Formamido)-N1-(5-phospho-D-ribosyl)acetamidine -> ADP + 5-amino-1-(5-phospho-D-ribosyl)imidazole + 2 proton + hydrogenphosphate  (cytosol)
   Genes: 879090.7.peg.1742

10. Phosphoribosylaminoimidazole carboxylase
   5-amino-1-(5-phospho-D-ribosyl)imidazole + ATP + Bicarbonate -> 5-amino-1-(5-phospho-D-ribosyl)imidazole-4-carboxylate + ADP + proton + hydrogenphosphate  (cytosol)
   Genes: 879090.7.peg.1749 and 879090.7.peg.1750

11. phosphoribosylaminoimidazolesuccinocarboxamide synthase, EC 6.3.2.6
   5-amino-1-(5-phospho-D-ribosyl)imidazole-4-carboxylate + L-aspartate(1-) + ATP -> (S)-2-[5-Amino-1-(5-phospho-D-ribosyl)imidazole-4-carboxamido]succinate + ADP + proton + hydrogenphosphate  (cytosol)
   Genes: 879090.7.peg.1747